One subsystem of Lactobacillus plantarum strain Nizo2259 (Tjmoutinho/Lactobacillus), a genome-scale metabolic model of Lactiplantibacillus plantarum: 7 reactions and 7 genes.
The model file names no subsystems; reactions are grouped by the subsystem or pathway that their identifiers have in BiGG, VMH, KEGG or MetaCyc, so a group may be only a fragment of its pathway.

1. rxn04723, EC 1.2.1.-
   H2O + NAD + 3-Methylsalicylaldehyde <=> NADH + 2 H+ + 3-Methylsalicylate  (cytosol)
   Genes: 1590_._234_._peg_._1320

2. (2-naphthyl)methanol:NAD+ oxidoreductase, EC 1.1.1.1
   NAD + (2-Naphthyl)methanol <=> NADH + H+ + 2-Naphthaldehyde  (cytosol)
   Genes: 1590_._234_._peg_._1059 or 1590_._234_._peg_._2181 or 1590_._234_._peg_._2598 or 1590_._234_._peg_._2751 or 1590_._234_._peg_._3081 or 1590_._234_._peg_._3148

3. rxn04737, EC 1.2.1.-
   H2O + NAD + 2-Naphthaldehyde <=> NADH + 2 H+ + 2-Naphthoic acid  (cytosol)
   Genes: 1590_._234_._peg_._1320

4. salicylaldehyde:NAD+ oxidoreductase, EC 1.2.1.-, 1.2.1.65
   H2O + NAD + Salicylaldehyde <=> NADH + 2 H+ + SALC  (cytosol)
   Genes: 1590_._234_._peg_._1320

5. 1-hydroxymethylnaphthalene:NAD+ oxidoreductase, EC 1.1.1.1
   NAD + 1-Naphthalenemethanol <=> NADH + H+ + 1-Naphthaldehyde  (cytosol)
   Genes: 1590_._234_._peg_._1059 or 1590_._234_._peg_._2181 or 1590_._234_._peg_._2598 or 1590_._234_._peg_._2751 or 1590_._234_._peg_._3081 or 1590_._234_._peg_._3148

6. rxn04727, EC 1.2.1.-
   H2O + NAD + 1-Naphthaldehyde <=> NADH + 2 H+ + 1-Naphthoic acid  (cytosol)
   Genes: 1590_._234_._peg_._1320

7. rxn04744, EC 1.2.1.-
   H2O + NAD + 4-Hydroxymethylsalicylaldehyde <=> NADH + 2 H+ + 4-Hydroxymethylsalicylate  (cytosol)
   Genes: 1590_._234_._peg_._1320

Genes: 1590_._234_._peg_._1320, 1590_._234_._peg_._1059, 1590_._234_._peg_._2181, 1590_._234_._peg_._2598, 1590_._234_._peg_._2751, 1590_._234_._peg_._3081, 1590_._234_._peg_._3148

Subsystem: Naphthalene degradation